One subsystem of CoolingWater_MM_SEED_model (rprops/Ramlibacter--CW), a genome-scale metabolic model of an organism or community that the file does not name: 27 reactions and 20 genes.
The model file names no subsystems; reactions are grouped by the subsystem or pathway that their identifiers have in BiGG, VMH, KEGG or MetaCyc, so a group may be only a fragment of its pathway.

1. L tyrosine 2 oxoglutarate aminotransferase c1, EC 2.6.1.1, 2.6.1.5, 2.6.1.57
   2-Oxoglutarate + L-Tyrosine <-> L-Glutamate + p-hydroxyphenylpyruvate  (cytosol_1)
   Genes: (Ga0182881_105720 or Ga0182881_109323) or Ga0182881_109323 or (unknown gene and (Ga0182881_104924 or Ga0182881_104621))

2. L tyrosine 2 oxoglutarate aminotransferase c2, EC 2.6.1.1, 2.6.1.5, 2.6.1.57
   2-Oxoglutarate + L-Tyrosine <-> L-Glutamate + p-hydroxyphenylpyruvate  (cytosol_2)
   Genes: (Ga0182890_11423 or Ga0182890_12359 or Ga0182890_10984) or Ga0182890_10984 or (Ga0182890_107281 and unknown gene)

3. 4 Hydroxyphenylpyruvate oxygen oxidoreductase hydroxylating decarboxylating c2, EC 1.13.11.27
   O2 + p-hydroxyphenylpyruvate <-> CO2 + Homogentisate  (cytosol_2)
   Genes: Ga0182890_11830 or Ga0182890_11830

4. solanesyl diphosphate 4 hydroxybenzoate nonaprenyltransferase c3, EC 2.5.1.39
   4-Hydroxybenzoate + Solanesyl diphosphate <-> PPi + H+ + Nonaprenyl-4-hydroxybenzoate  (cytosol_3)
   Genes: Ga0182879_103058

5. L tyrosine 2 oxoglutarate aminotransferase c3, EC 2.6.1.1, 2.6.1.5, 2.6.1.57
   2-Oxoglutarate + L-Tyrosine <-> L-Glutamate + p-hydroxyphenylpyruvate  (cytosol_3)
   Genes: (Ga0182879_101134 or Ga0182879_104710 or Ga0182879_101527 or Ga0182879_106340) or (Ga0182879_106275 and unknown gene)

6. all trans octaprenyl diphosphate 4 hydroxybenzoate 3 octaprenyltransferase c3, EC 2.5.1.-, 2.5.1.39
   4-Hydroxybenzoate + Farnesylfarnesylgeraniol -> PPi + H+ + 3-Octaprenyl-4-hydroxybenzoate  (cytosol_3)
   Genes: Ga0182879_103058

7. 3 octaprenyl 4 hydroxybenzoate carboxy lyase c3, EC 4.1.1.-
   3-Octaprenyl-4-hydroxybenzoate + H+ -> CO2 + 2-Octaprenylphenol  (cytosol_3)
   Genes: unknown gene

8. rxn03394, EC 1.14.13.-
   NADPH + O2 + H+ + 2-Octaprenylphenol -> H2O + NADP + 2-Octaprenyl-6-hydroxyphenol  (cytosol_3)
   Genes: Ga0182879_102974

9. S adenosyl L methionine 3 all trans octaprenylbenzene 1 2 diol 2 O methyltransferase c3, EC 2.1.1.222
   S-Adenosyl-L-methionine + 2-Octaprenyl-6-hydroxyphenol <-> S-Adenosyl-homocysteine + H+ + 2-Octaprenyl-6-methoxyphenol  (cytosol_3)
   Genes: Ga0182879_10262

10. 3-demethylubiquinone-9 3-o-methyltransferase, EC 2.1.1.64
   S-Adenosyl-L-methionine + 2-Octaprenyl-3-methyl-5-hydroxy-6-methoxy-1,4-benzoquinone <-> S-Adenosyl-homocysteine + H+ + Ubiquinone-8  (cytosol_3)
   Genes: Ga0182879_10262

11. chorismate pyruvate lyase 4 hydroxybenzoate forming c2, EC 4.1.3.40
   Chorismate -> 4-Hydroxybenzoate + Pyruvate  (cytosol_2)
   Genes: unknown gene

12. all trans octaprenyl diphosphate 4 hydroxybenzoate 3 octaprenyltransferase c2, EC 2.5.1.-, 2.5.1.39
   Farnesylfarnesylgeraniol + 4-Hydroxybenzoate -> H+ + PPi + 3-Octaprenyl-4-hydroxybenzoate  (cytosol_2)
   Genes: unknown gene

13. 3 octaprenyl 4 hydroxybenzoate carboxy lyase c2, EC 4.1.1.-
   H+ + 3-Octaprenyl-4-hydroxybenzoate -> CO2 + 2-Octaprenylphenol  (cytosol_2)
   Genes: unknown gene

14. S adenosyl L methionine 3 all trans octaprenylbenzene 1 2 diol 2 O methyltransferase c1, EC 2.1.1.222
   S-Adenosyl-L-methionine + 2-Octaprenyl-6-hydroxyphenol -> 2-Octaprenyl-6-methoxyphenol + S-Adenosyl-homocysteine + H+  (cytosol_1)
   Genes: unknown gene

15. S adenosyl L methionine 3 all trans octaprenylbenzene 1 2 diol 2 O methyltransferase c2, EC 2.1.1.222
   S-Adenosyl-L-methionine + 2-Octaprenyl-6-hydroxyphenol -> 2-Octaprenyl-6-methoxyphenol + H+ + S-Adenosyl-homocysteine  (cytosol_2)
   Genes: unknown gene

16. rxn03397_c3, EC 2.1.1.201
   2-Octaprenyl-6-methoxy-1,4-benzoquinone + S-Adenosyl-L-methionine -> S-Adenosyl-homocysteine + 2-Octaprenyl-3-methyl-6-methoxy-1,4-benzoquinone + H+  (cytosol_3)
   Genes: unknown gene

17. 2 Octaprenyl 3 methyl 6 methoxy 1 4 benzoquinone NADPH2 oxygen oxidoreductase c3, EC 1.14.13.-
   O2 + 2-Octaprenyl-3-methyl-6-methoxy-1,4-benzoquinone + H+ + NADPH -> H2O + 2-Octaprenyl-3-methyl-5-hydroxy-6-methoxy-1,4-benzoquinone + NADP  (cytosol_3)
   Genes: unknown gene

18. all trans octaprenyl diphosphate 4 hydroxybenzoate 3 octaprenyltransferase c1, EC 2.5.1.-, 2.5.1.39
   4-Hydroxybenzoate + Farnesylfarnesylgeraniol -> 3-Octaprenyl-4-hydroxybenzoate + H+ + PPi  (cytosol_1)
   Genes: unknown gene

19. 3 octaprenyl 4 hydroxybenzoate carboxy lyase c1, EC 4.1.1.-
   H+ + 3-Octaprenyl-4-hydroxybenzoate -> CO2 + 2-Octaprenylphenol  (cytosol_1)
   Genes: unknown gene

20. chorismate hydroxymutase c3, EC 5.4.4.2, 5.4.99.6
   Chorismate -> Isochorismate  (cytosol_3)
   Genes: unknown gene

21. 1R 6R 6 hydroxy 2 succinylcyclohexa 2 4 diene 1 carboxylate hydrolyase 2 succinylbenzoate forming c3, EC 4.2.1.113
   SHCHC -> H2O + Succinylbenzoate  (cytosol_3)
   Genes: unknown gene

22. O Succinylbenzoate CoA ligase AMP forming c3, EC 6.2.1.26
   ATP + Succinylbenzoate + CoA -> H+ + PPi + Succinylbenzoyl-CoA + AMP  (cytosol_3)
   Genes: unknown gene

23. 4 2 carboxyphenyl 4 oxobutanoyl CoA dehydratase cyclizing c3, EC 4.1.3.36
   H+ + Succinylbenzoyl-CoA -> H2O + 1,4-Dihydroxy-2-naphthoyl-CoA  (cytosol_3)
   Genes: Ga0182879_10317 or Ga0182879_101481

24. chorismate hydroxymutase c2, EC 5.4.4.2, 5.4.99.6
   Chorismate -> Isochorismate  (cytosol_2)
   Genes: unknown gene

25. 1R 6R 6 hydroxy 2 succinylcyclohexa 2 4 diene 1 carboxylate hydrolyase 2 succinylbenzoate forming c2, EC 4.2.1.113
   SHCHC -> Succinylbenzoate + H2O  (cytosol_2)
   Genes: unknown gene

26. O Succinylbenzoate CoA ligase AMP forming c2, EC 6.2.1.26
   Succinylbenzoate + CoA + ATP -> AMP + Succinylbenzoyl-CoA + PPi + H+  (cytosol_2)
   Genes: unknown gene

27. 4 2 carboxyphenyl 4 oxobutanoyl CoA dehydratase cyclizing c2, EC 4.1.3.36
   H+ + Succinylbenzoyl-CoA -> H2O + 1,4-Dihydroxy-2-naphthoyl-CoA  (cytosol_2)
   Genes: Ga0182890_11252

Subsystem: Ubiquinone and other terpenoid-quinone biosynthesis